Pentose phosphate pathway in Haemophilus influenzae PittHH
Subsystem of AGORA2 Haemophilus influenzae PittHH, a genome-scale metabolic model of Haemophilus influenzae PittHH, version 2.01. It holds 18 reactions and 15 genes.
Reactions are grouped by the subsystem they have in other AGORA2 strains.

reaction | equation | compartment | EC | gene rule | PMID
Deoxyribokinase | ATP + 2-deoxy-D-ribose → 2-deoxy-D-ribose 5-phosphate(2-) + ADP + H+ | cytoplasm | 2.7.1.15 | CGSHIHH_RS06395 | -
2-Deoxy-D-ribose-5-phosphate acetaldehyde-lyase | 2-deoxy-D-ribose 5-phosphate(2-) ⇌ Acetaldehyde + Glyceraldehyde 3-phosphate | cytoplasm | 4.1.2.4 | CGSHIHH_RS01785 | -
2-dehydro-3-deoxy-D-gluconate-6-phosphate | 2-Dehydro-3-deoxy-D-gluconate 6-phosphate ⇌ Glyceraldehyde 3-phosphate + Pyruvate | cytoplasm | 4.1.2.14 | 374932.4.699_1.peg | -
Transaldolase | Glyceraldehyde 3-phosphate + Sedoheptulose 7-phosphate ⇌ D-Erythrose 4-phosphate + D-Fructose 6-phosphate | cytoplasm | 2.2.1.2 | 374932.4.371_41.peg | -
Sedoheptulose 1,7-bisphosphate D-glyceraldehyde-3-phosphate-lyase | Sedoheptulose 1,7-bisphosphate ⇌ Dihydroxyacetone phosphate + D-Erythrose 4-phosphate | cytoplasm | 4.1.2.13 | CGSHIHH_RS06310 | -
Transketolase | D-Erythrose 4-phosphate + D-xylulose 5-phosphate(2-) ⇌ D-Fructose 6-phosphate + Glyceraldehyde 3-phosphate | cytoplasm | 2.2.1.1 | 374932.4.476_42.peg | -
Transketolase | alpha-D-Ribose 5-phosphate + D-xylulose 5-phosphate(2-) ⇌ Glyceraldehyde 3-phosphate + Sedoheptulose 7-phosphate | cytoplasm | 2.2.1.1 | 374932.4.476_42.peg | -
ATPSedoheptulose 7-phosphate 1-phosphotransferase | ATP + Sedoheptulose 7-phosphate → ADP + H+ + Sedoheptulose 1,7-bisphosphate | cytoplasm | 2.7.1.11 | CGSHIHH_RS05625 | -
beta-D-Glucose-6-phosphateNADP+ 1-oxoreductase | beta-D-glucose 6-phosphate + NADP+ ⇌ 6-phospho-D-glucono-1,5-lactone + H+ + NADPH | cytoplasm | 1.1.1.49 | 374932.4.1334_46.peg | -
6-Phosphogluconolactonase | 6-phospho-D-glucono-1,5-lactone + H2O → 6-Phospho-D-gluconate + H+ | cytoplasm | 3.1.1.31 | 374932.4.1335_31.peg | -
Phosphogluconate Dehydrogenase | 6-Phospho-D-gluconate + NADP+ → CO2 + NADPH + D-ribulose 5-phosphate(2-) | cytoplasm | 1.1.1.351, 1.1.1.44 | 374932.4.1338_18.peg | -
Ribulose 5-Phosphate 3-Epimerase | D-ribulose 5-phosphate(2-) ⇌ D-xylulose 5-phosphate(2-) | cytoplasm | 5.1.3.1 | CGSHIHH_RS08535 | -
Ribose-5-Phosphate Isomerase | alpha-D-Ribose 5-phosphate ⇌ D-ribulose 5-phosphate(2-) | cytoplasm | 5.3.1.6 | 374932.4.218_39.peg | -
phosphogluconate dehydrogenase, NAD-dependent | 6-Phospho-D-gluconate + NAD+ → CO2 + NADH + D-ribulose 5-phosphate(2-) | cytoplasm | - | CGSHIHH_RS06165 | -
glucose 6-phosphate dehydrogenase | D-Glucose 6-phosphate + NADP+ → 6-phospho-D-glucono-1,5-lactone + H+ + NADPH | cytoplasm | - | 374932.4.1334_46.peg | -
Ribokinase | ATP + D-ribose → ADP + H+ + alpha-D-Ribose 5-phosphate | cytoplasm | 2.7.1.15 | CGSHIHH_RS06395 | -
Phosphoribosylpyrophosphate Synthetase | ATP + alpha-D-Ribose 5-phosphate ⇌ AMP + H+ + 5-Phospho-alpha-D-ribose 1-diphosphate | cytoplasm | 2.7.6.1 | CGSHIHH_RS06535 | -
Xylulokinase | ATP + D-xylulose → ADP + H+ + D-xylulose 5-phosphate(2-) | cytoplasm | 2.7.1.17 | CGSHIHH_RS01800 | -

Genes: CGSHIHH_RS06395, CGSHIHH_RS01785, 374932.4.699_1.peg, CGSHIHH_RS06310, 374932.4.1334_46.peg, 374932.4.1338_18.peg, CGSHIHH_RS06165, CGSHIHH_RS05625, 374932.4.1335_31.peg, CGSHIHH_RS06535, CGSHIHH_RS08535, 374932.4.218_39.peg, 374932.4.371_41.peg, 374932.4.476_42.peg, CGSHIHH_RS01800